Biosynthesis of secondary metabolites - Salmonella enterica subsp. enterica serovar Dublin (part 2 of 3)
KEGG pathway sed01110
Organism: Salmonella enterica subsp. enterica serovar Dublin (Prokaryotes > Bacteria > Enterobacteria > Salmonella)
Projected from a reference pathway through KEGG orthologs, so not all of it need apply to this organism.

Threonine biosynthesis, aspartate => homoserine => threonine (module M00018, complete in this genome)
4. L-Homoserine <=> O-Phospho-L-homoserine. ATP + L-Homoserine <=> ADP + O-Phospho-L-homoserine (R01771, EC 2.7.1.39). Catalysed by homoserine kinase: thrB (SeD_A0003).
5. O-Phospho-L-homoserine <=> L-Threonine. O-Phospho-L-homoserine + H2O <=> L-Threonine + Orthophosphate (R01466, EC 4.2.3.1). Catalysed by threonine synthase: thrC (SeD_A0004).

Trehalose biosynthesis, D-glucose-1P => trehalose (module M00565, complete in this genome)
1. D-Glucose 1-phosphate <=> ADP-glucose. ATP + D-Glucose 1-phosphate <=> Diphosphate + ADP-glucose (R00948, EC 2.7.7.27). Catalysed by glucose-1-phosphate adenylyltransferase: glgC (SeD_A3906).
2. ADP-glucose <=> Amylose. ADP-glucose + Amylose <=> ADP + Amylose (R02421, EC 2.4.1.21). Catalysed by starch synthase: glgA (SeD_A3905).
3. Amylose <=> Starch (R02110, EC 2.4.1.18). Catalysed by 1,4-alpha-glucan branching enzyme: glgB (SeD_A3908).
4. Starch <=> Maltodextrin. Starch + n H2O <=> (n+1) Maltodextrin (R11261, EC 3.2.1.68). Catalysed by isoamylase: glgX (SeD_A1785).
5. Maltodextrin <=> 1-alpha-D-[(1->4)-alpha-D-Glucosyl](n-1)-alpha-D-glucopyranoside (R01824, EC 5.4.99.15). Catalysed by (1->4)-alpha-D-glucan 1-alpha-D-glucosylmutase: treY (SeD_A1784).
6. 1-alpha-D-[(1->4)-alpha-D-Glucosyl](n-1)-alpha-D-glucopyranoside <=> alpha,alpha-Trehalose. 1-alpha-D-[(1->4)-alpha-D-Glucosyl](n-1)-alpha-D-glucopyranoside + H2O <=> alpha,alpha-Trehalose + Maltodextrin (R11256, EC 3.2.1.141). Catalysed by maltooligosyltrehalose trehalohydrolase: treZ (SeD_A1783).

Pantothenate biosynthesis, valine/L-aspartate => pantothenate (module M00119, complete in this genome)
1. L-Valine <=> 3-Methyl-2-oxobutanoic acid. Reaction R01214 (ilvE), as in step 5 of module M00019.
2. 3-Methyl-2-oxobutanoic acid <=> 2-Dehydropantoate. 5,10-Methylenetetrahydrofolate + 3-Methyl-2-oxobutanoic acid + H2O <=> Tetrahydrofolate + 2-Dehydropantoate (R01226, EC 2.1.2.11). Catalysed by 3-methyl-2-oxobutanoate hydroxymethyltransferase: panB (SeD_A0198).
3. 2-Dehydropantoate <=> (R)-Pantoate. (R)-Pantoate + NADP+ <=> 2-Dehydropantoate + NADPH + H+ (R02472, EC 1.1.1.169). Catalysed by 2-dehydropantoate 2-reductase: panE (SeD_A0475), panE (SeD_A2951).
4. New starting compound: L-Aspartate <=> beta-Alanine. L-Aspartate <=> beta-Alanine + CO2 (R00489, EC 4.1.1.11). Catalysed by aspartate 1-decarboxylase: panD (SeD_A0196).
5. (R)-Pantoate + beta-Alanine <=> Pantothenate. ATP + (R)-Pantoate + beta-Alanine <=> AMP + Diphosphate + Pantothenate (R02473, EC 6.3.2.1). Catalysed by pantoate--beta-alanine ligase: panC (SeD_A0197).

Leucine biosynthesis, 2-oxoisovalerate => 2-oxoisocaproate (module M00432, complete in this genome)
1. 3-Methyl-2-oxobutanoic acid + Acetyl-CoA <=> alpha-Isopropylmalate. alpha-Isopropylmalate + CoA <=> Acetyl-CoA + 3-Methyl-2-oxobutanoic acid + H2O (R01213, EC 2.3.3.13). Catalysed by 2-isopropylmalate synthase: leuA (SeD_A0122).
2. alpha-Isopropylmalate <=> (2R,3S)-3-Isopropylmalate. alpha-Isopropylmalate <=> 2-Isopropylmaleate + H2O (R03968, EC 4.2.1.33). Catalysed by 3-isopropylmalate/(R)-2-methylmalate dehydratase large subunit: leuC (SeD_A0120), leuC (SeD_A0361); 3-isopropylmalate/(R)-2-methylmalate dehydratase small subunit: leuD (SeD_A0119), leuD (SeD_A0362). Then: (2R,3S)-3-Isopropylmalate <=> 2-Isopropylmaleate + H2O (R04001, EC 4.2.1.33). Catalysed by 3-isopropylmalate/(R)-2-methylmalate dehydratase large subunit: leuC; 3-isopropylmalate/(R)-2-methylmalate dehydratase small subunit: leuD.
3. (2R,3S)-3-Isopropylmalate => 4-Methyl-2-oxopentanoate. (2R,3S)-3-Isopropylmalate + NAD+ <=> (2S)-2-Isopropyl-3-oxosuccinate + NADH + H+ (R04426, EC 1.1.1.85). Catalysed by 3-isopropylmalate dehydrogenase: leuB (SeD_A0121). Then: 4-Methyl-2-oxopentanoate + CO2 <=> (2S)-2-Isopropyl-3-oxosuccinate (R01652). Non-enzymatic.

dTDP-L-Rha biosynthesis, Glc-1P => dTDP-L-Rha (module M00793, complete in this genome)
1. D-Glucose 1-phosphate <=> dTDP-glucose. dTTP + D-Glucose 1-phosphate <=> Diphosphate + dTDP-glucose (R02328, EC 2.7.7.24). Catalysed by glucose-1-phosphate thymidylyltransferase: rfbA (SeD_A2435).
2. dTDP-glucose <=> dTDP-4-oxo-6-deoxy-D-glucose. dTDP-glucose <=> dTDP-4-oxo-6-deoxy-D-glucose + H2O (R06513, EC 4.2.1.46). Catalysed by dTDP-glucose 4,6-dehydratase: rfbB (SeD_A2437), rfbB2 (SeD_A4310).
3. dTDP-4-oxo-6-deoxy-D-glucose <=> dTDP-4-dehydro-beta-L-rhamnose (R06514, EC 5.1.3.13). Catalysed by dTDP-4-dehydrorhamnose 3,5-epimerase: rfbC (SeD_A2434).
4. dTDP-4-dehydro-beta-L-rhamnose <=> dTDP-L-rhamnose. dTDP-L-rhamnose + NADP+ <=> dTDP-4-dehydro-beta-L-rhamnose + NADPH + H+ (R02777, EC 1.1.1.133). Catalysed by dTDP-4-dehydrorhamnose reductase: rfbD (SeD_A2436).

Phenylalanine biosynthesis, chorismate => phenylpyruvate => phenylalanine (module M00024, complete in this genome)
1. Chorismate <=> Prephenate (R01715, EC 5.4.99.5). Catalysed by chorismate mutase: SeD_A2093; chorismate mutase / prephenate dehydratase: SeD_A2994; chorismate mutase / prephenate dehydrogenase: tyrA (SeD_A2996).
2. Prephenate <=> Phenylpyruvate. Prephenate <=> Phenylpyruvate + H2O + CO2 (R01373, EC 4.2.1.51). Catalysed by chorismate mutase / prephenate dehydratase: SeD_A2994.
3. Phenylpyruvate <=> L-Phenylalanine. L-Phenylalanine + 2-Oxoglutarate <=> Phenylpyruvate + L-Glutamate (R00694, EC 2.6.1.1, 2.6.1.57, 2.6.1.9). Catalysed by aspartate aminotransferase: aspC (SeD_A1063); histidinol-phosphate aminotransferase: hisC; aromatic-amino-acid transaminase: tyrB (SeD_A4643).

Cysteine biosynthesis, serine => cysteine (module M00021, complete in this genome)
1. L-Serine <=> O-Acetyl-L-serine. L-Serine + Acetyl-CoA <=> O-Acetyl-L-serine + CoA (R00586, EC 2.3.1.30). Catalysed by serine O-acetyltransferase: cysE (SeD_A4085).
2. O-Acetyl-L-serine + Hydrogen sulfide <=> L-Cysteine. O-Acetyl-L-serine + Hydrogen sulfide <=> L-Cysteine + Acetate (R00897, EC 2.5.1.47). Catalysed by cysteine synthase: SeD_A0501, cysK (SeD_A2795).

C10-C20 isoprenoid biosynthesis, bacteria (module M00364, complete in this genome)
1. Dimethylallyl diphosphate + Isopentenyl diphosphate <=> Geranyl diphosphate. Dimethylallyl diphosphate + Isopentenyl diphosphate <=> Diphosphate + Geranyl diphosphate (R01658, EC 2.5.1.1). Catalysed by farnesyl diphosphate synthase: ispA (SeD_A0464).
2. Geranyl diphosphate + Isopentenyl diphosphate <=> trans,trans-Farnesyl diphosphate. Geranyl diphosphate + Isopentenyl diphosphate <=> Diphosphate + trans,trans-Farnesyl diphosphate (R02003, EC 2.5.1.10). Catalysed by farnesyl diphosphate synthase: ispA.
3. trans,trans-Farnesyl diphosphate + Isopentenyl diphosphate <=> Geranylgeranyl diphosphate. Reaction R02061. No gene is listed for this step.

Lysine biosynthesis, DAP aminotransferase pathway, aspartate => lysine (module M00527, partly present)
1. L-Aspartate <=> 4-Phospho-L-aspartate. Reaction R00480 (lysC, thrA, metL), as in step 1 of module M00018.
2. 4-Phospho-L-aspartate <=> L-Aspartate 4-semialdehyde. Reaction R02291 (asd), as in step 2 of module M00018.
3. L-Aspartate 4-semialdehyde <=> (2S,4S)-4-Hydroxy-2,3,4,5-tetrahydrodipicolinate. L-Aspartate 4-semialdehyde + Pyruvate <=> (2S,4S)-4-Hydroxy-2,3,4,5-tetrahydrodipicolinate + H2O (R10147, EC 4.3.3.7). Catalysed by 4-hydroxy-tetrahydrodipicolinate synthase: dapA (SeD_A2855).
4. (2S,4S)-4-Hydroxy-2,3,4,5-tetrahydrodipicolinate <=> 2,3,4,5-Tetrahydrodipicolinate. 2,3,4,5-Tetrahydrodipicolinate + NAD+ + H2O <=> (2S,4S)-4-Hydroxy-2,3,4,5-tetrahydrodipicolinate + NADH + H+ (R04198, EC 1.17.1.8). Catalysed by 4-hydroxy-tetrahydrodipicolinate reductase: dapB (SeD_A0069). Alternatively: 2,3,4,5-Tetrahydrodipicolinate + NADP+ + H2O <=> (2S,4S)-4-Hydroxy-2,3,4,5-tetrahydrodipicolinate + NADPH + H+ (R04199, EC 1.17.1.8). Catalysed by 4-hydroxy-tetrahydrodipicolinate reductase: dapB.
5. 2,3,4,5-Tetrahydrodipicolinate <=> LL-2,6-Diaminoheptanedioate. Reaction R07613. No gene is listed for this step.
6. LL-2,6-Diaminoheptanedioate <=> meso-2,6-Diaminoheptanedioate (R02735, EC 5.1.1.7). Catalysed by diaminopimelate epimerase: dapF (SeD_A4334).
7. meso-2,6-Diaminoheptanedioate <=> L-Lysine. meso-2,6-Diaminoheptanedioate <=> L-Lysine + CO2 (R00451, EC 4.1.1.20). Catalysed by diaminopimelate decarboxylase: lysA (SeD_A3345).

Ornithine-ammonia cycle (module M00978, partly present)
1. Ammonia <=> L-Glutamine. ATP + L-Glutamate + Ammonia <=> ADP + Orthophosphate + L-Glutamine (R00253, EC 6.3.1.2). Catalysed by glutamine synthetase: glnA (SeD_A4396).
2. L-Glutamine <=> Carbamoyl phosphate. 2 ATP + L-Glutamine + HCO3- + H2O <=> 2 ADP + Orthophosphate + L-Glutamate + Carbamoyl phosphate (R00575, EC 6.3.5.5). Catalysed by carbamoyl-phosphate synthase large subunit: carB (SeD_A0073); carbamoyl-phosphate synthase small subunit: carA (SeD_A0072).
3. Carbamoyl phosphate <=> L-Citrulline. Carbamoyl phosphate + L-Ornithine <=> Orthophosphate + L-Citrulline (R01398, EC 2.1.3.3). Catalysed by ornithine carbamoyltransferase: argF (SeD_A4847), argF (SeD_A4853).
4. L-Citrulline <=> N-(L-Arginino)succinate. ATP + L-Citrulline + L-Aspartate <=> AMP + Diphosphate + N-(L-Arginino)succinate (R01954, EC 6.3.4.5). Catalysed by argininosuccinate synthase: argG (SeD_A3647).
5. N-(L-Arginino)succinate <=> L-Arginine. N-(L-Arginino)succinate <=> Fumarate + L-Arginine (R01086, EC 4.3.2.1). Catalysed by argininosuccinate lyase: argH (SeD_A4528).
6. L-Arginine <=> CO2 + Ammonia. Reaction R13308. No gene is listed for this step.

Further reactions
  3-Oxo-OPC8-CoA <=> OPC6-CoA. OPC6-CoA + Acetyl-CoA <=> CoA + 3-Oxo-OPC8-CoA (R07891, EC 2.3.1.16). Catalysed by acetyl-CoA acyltransferase: fadI (SeD_A2743), fadA (SeD_A4368).
  3-Oxo-OPC6-CoA <=> OPC4-CoA. OPC4-CoA + Acetyl-CoA <=> CoA + 3-Oxo-OPC6-CoA (R07895, EC 2.3.1.16). Catalysed by acetyl-CoA acyltransferase: fadI, fadA.
  3-Oxo-OPC4-CoA <=> (+)-7-Isojasmonic acid CoA. (+)-7-Isojasmonic acid CoA + Acetyl-CoA <=> CoA + 3-Oxo-OPC4-CoA (R07899, EC 2.3.1.16). Catalysed by acetyl-CoA acyltransferase: fadI, fadA.
  Acetyl-CoA <=> Acetoacetyl-CoA. 2 Acetyl-CoA <=> CoA + Acetoacetyl-CoA (R00238, EC 2.3.1.16, 2.3.1.9). Catalysed by acetyl-CoA C-acetyltransferase: SeD_A3352; acetyl-CoA acyltransferase: fadI, fadA.
  trans-Anhydromevalonate 5-phosphate <=> Isopentenyl phosphate. trans-Anhydromevalonate 5-phosphate <=> Isopentenyl phosphate + CO2 (R12895, EC 4.1.1.126). Catalysed by flavin prenyltransferase: SeD_A2707, kpdB.
  2-Phosphoglycolate <=> Glycolate. 2-Phosphoglycolate + H2O <=> Glycolate + Orthophosphate (R01334, EC 3.1.3.18). Catalysed by phosphoglycolate phosphatase: gph (SeD_A3850).
  Hydrogen peroxide <=> Oxygen. 2 Hydrogen peroxide <=> Oxygen + 2 H2O (R00009, EC 1.11.1.6). Catalysed by catalase: SeD_A2026.
  Glycine <=> L-Serine. 5,10-Methylenetetrahydrofolate + Glycine + H2O <=> Tetrahydrofolate + L-Serine (R00945, EC 2.1.2.1). Catalysed by glycine hydroxymethyltransferase: glyA (SeD_A2930), glyA (SeD_A4508).
  Hydroxypyruvate <=> D-Glycerate. D-Glycerate + NAD+ <=> Hydroxypyruvate + NADH + H+ (R01388, EC 1.1.1.81). Catalysed by glyoxylate/hydroxypyruvate/2-ketogluconate reductase: SeD_A4029; glyoxylate/hydroxypyruvate reductase: SeD_A2239.
  Hydroxypyruvate <=> D-Glycerate. D-Glycerate + NADP+ <=> Hydroxypyruvate + NADPH + H+ (R01392, EC 1.1.1.79, 1.1.1.81). Catalysed by glyoxylate/hydroxypyruvate/2-ketogluconate reductase: SeD_A4029; glyoxylate/hydroxypyruvate reductase: SeD_A2239.
  Glycine <=> Ammonia. Glycine + Tetrahydrofolate + NAD+ <=> 5,10-Methylenetetrahydrofolate + Ammonia + CO2 + NADH + H+ (R01221, EC 1.4.1.27). Catalysed by glycine cleavage system P protein (glycine dehydrogenase): gcvP (SeD_A3390); dihydrolipoyl dehydrogenase: lpdA (SeD_A0167); glycine cleavage system T protein (aminomethyltransferase): gcvT (SeD_A3392); glycine cleavage system H protein: gcvH (SeD_A3391).
  3,4-Dihydroxy-L-phenylalanine <=> 4,5-seco-Dopa. 3,4-Dihydroxy-L-phenylalanine + Oxygen <=> 4,5-seco-Dopa (R08836, EC 1.13.11.-). Catalysed by 4,5-DOPA dioxygenase extradiol: SeD_A3542.
  D-Fructose 6-phosphate <=> D-Mannose 6-phosphate. D-Mannose 6-phosphate <=> D-Fructose 6-phosphate (R00772, EC 5.3.1.8). Catalysed by mannose-6-phosphate isomerase: manA (SeD_A1876).
  D-Mannose 6-phosphate <=> D-Mannose 1-phosphate (R01818, EC 5.4.2.8). Catalysed by phosphomannomutase: SeD_A2422, cpsG (SeD_A2444).
  D-Mannose 1-phosphate <=> GDP-mannose. GTP + D-Mannose 1-phosphate <=> Diphosphate + GDP-mannose (R00885, EC 2.7.7.13). Catalysed by mannose-1-phosphate guanylyltransferase: SeD_A2423, cpsB (SeD_A2445).
  Anthraniloyl-CoA <=> 2-Methylquinolin-4-ol. Anthraniloyl-CoA + 2 Malonyl-CoA <=> 2-Methylquinolin-4-ol + 3 CO2 + 3 CoA (R12049, EC 2.3.1.-). Catalysed by acyl carrier protein: acpP (SeD_A2173), SeD_A3191.
  Indoleglycerol phosphate <=> Indole. Indoleglycerol phosphate <=> Indole + D-Glyceraldehyde 3-phosphate (R02340, EC 4.2.1.20). Catalysed by tryptophan synthase alpha chain: trpA; tryptophan synthase beta chain: trpB.
  L-Methionine <=> S-Adenosyl-L-methionine. Orthophosphate + Diphosphate + S-Adenosyl-L-methionine <=> ATP + L-Methionine + H2O (R00177, EC 2.5.1.6). Catalysed by S-adenosylmethionine synthetase: metK (SeD_A3433).
  Prephenate <=> L-Arogenate. Oxaloacetate + L-Arogenate <=> L-Aspartate + Prephenate (R01731, EC 2.6.1.57). Catalysed by aromatic-amino-acid transaminase: tyrB.
  L-Ornithine <=> D-Ornithine (R00672, EC 5.1.1.12). Catalysed by ornithine racemase: SeD_A2709.
  L-Arogenate <=> L-Phenylalanine. L-Arogenate <=> L-Phenylalanine + H2O + CO2 (R00691, EC 4.2.1.51). Catalysed by chorismate mutase / prephenate dehydratase: SeD_A2994.
  L-Lysine <=> Cadaverine. L-Lysine <=> Cadaverine + CO2 (R00462, EC 4.1.1.18). Catalysed by lysine decarboxylase: ldcC (SeD_A0256), SeD_A2935.
  L-Glutamate + L-Cysteine => gamma-L-Glutamyl-L-cysteine. ATP + L-Glutamate + L-Cysteine <=> ADP + Orthophosphate + gamma-L-Glutamyl-L-cysteine (R00894, EC 6.3.2.2). Catalysed by glutamate---cysteine ligase: gshA (SeD_A3127).
  trans,trans-Farnesyl diphosphate <=> di-trans,poly-cis-Undecaprenyl diphosphate. trans,trans-Farnesyl diphosphate + 8 Isopentenyl diphosphate <=> di-trans,poly-cis-Undecaprenyl diphosphate + 8 Diphosphate (R06447, EC 2.5.1.31). Catalysed by undecaprenyl diphosphate synthase: uppS (SeD_A0243).
  trans,trans-Farnesyl diphosphate <=> all-trans-Octaprenyl diphosphate. trans,trans-Farnesyl diphosphate + 5 Isopentenyl diphosphate <=> all-trans-Octaprenyl diphosphate + 5 Diphosphate (R09248, EC 2.5.1.90). Catalysed by octaprenyl-diphosphate synthase: ispB (SeD_A3664).
  Acyl-carrier protein + Malonyl-CoA <=> Malonyl-[acyl-carrier protein]. Malonyl-CoA + Acyl-carrier protein <=> CoA + Malonyl-[acyl-carrier protein] (R01626, EC 2.3.1.39). Catalysed by [acyl-carrier-protein] S-malonyltransferase: fabD (SeD_A2175).
  Acetyl-CoA <=> Malonyl-CoA. ATP + Acetyl-CoA + HCO3- <=> ADP + Orthophosphate + Malonyl-CoA (R00742, EC 6.4.1.2). Catalysed by acetyl-CoA carboxylase, biotin carboxylase subunit: accC (SeD_A3740); acetyl-CoA carboxylase carboxyl transferase subunit alpha: accA (SeD_A0254); acetyl-CoA carboxylase carboxyl transferase subunit beta: accD (SeD_A2717); acetyl-CoA carboxylase biotin carboxyl carrier protein: accB (SeD_A3739).
  Acetate <=> Acetyl-CoA. ATP + Acetate + CoA <=> AMP + Diphosphate + Acetyl-CoA (R00235, EC 6.2.1.1). Catalysed by acetyl-CoA synthetase: acsA (SeD_A4670).
  Propanoyl-CoA + Acetyl-CoA <=> 2-Methylacetoacetyl-CoA. Propanoyl-CoA + Acetyl-CoA <=> CoA + 2-Methylacetoacetyl-CoA (R00927, EC 2.3.1.16). Catalysed by acetyl-CoA acyltransferase: fadI, fadA.
  cis-beta-D-Glucosyl-2-hydroxycinnamate <=> cis-2-Hydroxycinnamate. cis-beta-D-Glucosyl-2-hydroxycinnamate + H2O <=> cis-2-Hydroxycinnamate + D-Glucose (R04998, EC 3.2.1.21). Catalysed by beta-glucosidase: SeD_A2512.
  Acetaldehyde <=> Acetate. Acetaldehyde + NADP+ + H2O <=> Acetate + NADPH + H+ (R00711, EC 1.2.1.-). Catalysed by aldehyde dehydrogenase: aldB (SeD_A4065).
  Malonyl-CoA <=> Dodecanoyl-[acyl-carrier protein]. Malonyl-CoA + Acetyl-CoA <=> Dodecanoyl-[acyl-carrier protein] (R11671). Catalysed by 3-oxoacyl-[acyl-carrier protein] reductase: fabG (SeD_A2174); enoyl-[acyl-carrier protein] reductase I: fabI (SeD_A1632); [acyl-carrier-protein] S-malonyltransferase: fabD.
  L-Aspartate <=> Oxaloacetate. L-Aspartate + 2-Oxoglutarate <=> Oxaloacetate + L-Glutamate (R00355, EC 2.6.1.1). Catalysed by aspartate aminotransferase: aspC.
  Oxaloacetate <=> Phosphoenolpyruvate. ATP + Oxaloacetate <=> ADP + Phosphoenolpyruvate + CO2 (R00341, EC 4.1.1.49). Catalysed by phosphoenolpyruvate carboxykinase (ATP): pckA (SeD_A3869).
  Pyruvate <=> Phosphoenolpyruvate. ATP + Pyruvate + H2O <=> AMP + Phosphoenolpyruvate + Orthophosphate (R00199, EC 2.7.9.2). Catalysed by pyruvate, water dikinase: ppsA (SeD_A1995).
  Pyruvate <=> Phosphoenolpyruvate. ATP + Pyruvate <=> ADP + Phosphoenolpyruvate (R00200, EC 2.7.1.40). Catalysed by pyruvate kinase: pykA (SeD_A1360), pykF (SeD_A1964).
  Pyruvate <=> Acetyl-CoA. Pyruvate + CoA + NAD+ <=> Acetyl-CoA + CO2 + NADH + H+ (R00209, EC 1.2.1.104). Catalysed by pyruvate dehydrogenase E1 component: aceE (SeD_A0165); dihydrolipoyl dehydrogenase: lpdA; pyruvate dehydrogenase E2 component (dihydrolipoyllysine-residue acetyltransferase): aceF (SeD_A0166).
  Pyruvate <=> Acetyl-CoA. 2 Reduced ferredoxin + Acetyl-CoA + CO2 + 2 H+ <=> 2 Oxidized ferredoxin + Pyruvate + CoA (R01196, EC 1.2.7.1). Catalysed by pyruvate-ferredoxin/flavodoxin oxidoreductase: nifJ (SeD_A1688).
  4-Coumarate <=> 4-Hydroxystyrene. 4-Coumarate <=> 4-Hydroxystyrene + CO2 (R02952, EC 4.1.1.102). Catalysed by flavin prenyltransferase: SeD_A2707, kpdB.
  Sinapyl alcohol <=> Syringyl lignin (R03919, EC 1.11.1.21). Catalysed by catalase-peroxidase: katG (SeD_A4512).
  L-Tyrosine <=> 3-(4-Hydroxyphenyl)pyruvate. L-Tyrosine + 2-Oxoglutarate <=> 3-(4-Hydroxyphenyl)pyruvate + L-Glutamate (R00734, EC 2.6.1.1, 2.6.1.57, 2.6.1.9). Catalysed by aspartate aminotransferase: aspC; histidinol-phosphate aminotransferase: hisC; aromatic-amino-acid transaminase: tyrB.
  Coniferyl alcohol <=> Guaiacyl lignin (R02596, EC 1.11.1.21). Catalysed by catalase-peroxidase: katG.
  4-Coumaryl alcohol <=> p-Hydroxyphenyl lignin (R04007, EC 1.11.1.21). Catalysed by catalase-peroxidase: katG.
  Dimethylallyl diphosphate <=> tRNA containing 6-isopentenyladenosine. Dimethylallyl diphosphate + tRNA adenine <=> Diphosphate + tRNA containing 6-isopentenyladenosine (R01122, EC 2.5.1.75). Catalysed by tRNA dimethylallyltransferase: miaA (SeD_A4757).
  Dimethylallyl diphosphate <=> 1-Hydroxy-2-methyl-2-butenyl 4-diphosphate. Dimethylallyl diphosphate + 2 Oxidized ferredoxin + H2O <=> 1-Hydroxy-2-methyl-2-butenyl 4-diphosphate + 2 Reduced ferredoxin + 2 H+ (R08210, EC 1.17.7.4). Catalysed by 4-hydroxy-3-methylbut-2-en-1-yl diphosphate reductase: ispH.
  Menaquinone <=> Menaquinol. Menaquinone + H+ + NADH <=> Menaquinol + NAD+ (R02964, EC 1.6.5.2). Catalysed by NAD(P)H dehydrogenase (quinone): wrbA (SeD_A1194); NAD(P)H dehydrogenase (quinone): SeD_A4799.
  Isochorismate <=> (2S,3S)-2,3-Dihydro-2,3-dihydroxybenzoate. Isochorismate + H2O <=> (2S,3S)-2,3-Dihydro-2,3-dihydroxybenzoate + Pyruvate (R03037, EC 3.3.2.1). Catalysed by bifunctional isochorismate lyase / aryl carrier protein: SeD_A0693.
  (2S,3S)-2,3-Dihydro-2,3-dihydroxybenzoate <=> 2,3-Dihydroxybenzoate. (2S,3S)-2,3-Dihydro-2,3-dihydroxybenzoate + NAD+ <=> 2,3-Dihydroxybenzoate + NADH + H+ (R01505, EC 1.3.1.28). Catalysed by 2,3-dihydro-2,3-dihydroxybenzoate dehydrogenase: SeD_A0694.
  2,3-Dihydroxybenzoate <=> Enterochelin. 6 ATP + 3 2,3-Dihydroxybenzoate + 3 L-Serine <=> Enterochelin + 6 AMP + 6 Diphosphate (R07644, EC 6.3.2.14). Catalysed by bifunctional isochorismate lyase / aryl carrier protein: SeD_A0693; enterobactin synthetase component D / holo-[acyl-carrier protein] synthase: SeD_A0680; 2,3-dihydroxybenzoate---[aryl-carrier protein] ligase: SeD_A0692; L-serine---[L-seryl-carrier protein] ligase: SeD_A0684.
  Phylloquinol <=> Phylloquinone. Phylloquinone + NADH + H+ <=> Phylloquinol + NAD+ (R03816, EC 1.6.5.2). Catalysed by NAD(P)H dehydrogenase (quinone): wrbA; NAD(P)H dehydrogenase (quinone): SeD_A4799.
  L-Valine <=> 3-Methyl-2-oxobutanoic acid. L-Valine + Pyruvate <=> 3-Methyl-2-oxobutanoic acid + L-Alanine (R01215, EC 2.6.1.66). Catalysed by valine--pyruvate aminotransferase: SeD_A4049.
  2-Oxoglutarate <=> Succinyl-CoA. 2-Oxoglutarate + CoA + NAD+ <=> Succinyl-CoA + CO2 + NADH + H+ (R08549, EC 1.2.1.105). Catalysed by 2-oxoglutarate dehydrogenase E1 component: sucA (SeD_A0830); dihydrolipoyl dehydrogenase: lpdA; 2-oxoglutarate dehydrogenase E2 component (dihydrolipoamide succinyltransferase): sucB (SeD_A0831).
  L-Glutamate <=> 2-Oxoglutarate. 2 L-Glutamate + NADP+ <=> L-Glutamine + 2-Oxoglutarate + NADPH + H+ (R00114, EC 1.4.1.13). Catalysed by glutamate synthase (NADPH) small chain: gltD (SeD_A3691).
  L-Glutamate <=> L-Glutamyl 5-phosphate. ATP + L-Glutamate <=> ADP + L-Glutamyl 5-phosphate (R00239, EC 2.7.2.11). Catalysed by glutamate 5-kinase: proB (SeD_A0353).
  L-Glutamate <=> N-Acetyl-L-glutamate. Acetyl-CoA + L-Glutamate <=> CoA + N-Acetyl-L-glutamate (R00259, EC 2.3.1.1). Catalysed by amino-acid N-acetyltransferase: argA (SeD_A3318).
  N-Acetyl-L-glutamate <=> N-Acetyl-L-glutamate 5-phosphate. ATP + N-Acetyl-L-glutamate <=> ADP + N-Acetyl-L-glutamate 5-phosphate (R02649, EC 2.7.2.8). Catalysed by acetylglutamate kinase: argB (SeD_A4527).
  Uroporphyrinogen I <=> Coproporphyrinogen I. Uroporphyrinogen I <=> Coproporphyrinogen I + 4 CO2 (R04972, EC 4.1.1.37). Catalysed by uroporphyrinogen decarboxylase: hemE.
  Heme <=> Heme O. Heme + H2O + trans,trans-Farnesyl diphosphate <=> Heme O + Diphosphate (R07411, EC 2.5.1.141). Catalysed by heme o synthase: cyoE (SeD_A0480).
  3-Phospho-D-glycerate <=> 3-Phospho-D-glyceroyl phosphate. ATP + 3-Phospho-D-glycerate <=> ADP + 3-Phospho-D-glyceroyl phosphate (R01512, EC 2.7.2.3). Catalysed by phosphoglycerate kinase: pgk (SeD_A3411).
  3-Phospho-D-glycerate <=> 3-Phosphonooxypyruvate. 3-Phospho-D-glycerate + NAD+ <=> 3-Phosphonooxypyruvate + NADH + H+ (R01513, EC 1.1.1.95). Catalysed by D-3-phosphoglycerate dehydrogenase / 2-oxoglutarate reductase: serA (SeD_A3402).
  L-Serine <=> Pyruvate. L-Serine <=> Pyruvate + Ammonia (R00220, EC 4.3.1.17, 4.3.1.19). Catalysed by L-serine dehydratase: SeD_A1490, SeD_A2545, SeD_A3294, SeD_A3598; threonine dehydratase: tdcB (SeD_A3602), ilvA (SeD_A4295).
  L-Serine <=> O-Phospho-L-serine. O-Phospho-L-serine + H2O <=> L-Serine + Orthophosphate (R00582, EC 3.1.3.3). Catalysed by phosphoserine phosphatase: serB (SeD_A4990).
  O-Phospho-L-serine <=> 3-Phosphonooxypyruvate. O-Phospho-L-serine + 2-Oxoglutarate <=> 3-Phosphonooxypyruvate + L-Glutamate (R04173, EC 2.6.1.52). Catalysed by phosphoserine aminotransferase: serC (SeD_A1041).
  L-Cystathionine <=> L-Homocysteine. L-Cystathionine + H2O <=> L-Homocysteine + Ammonia + Pyruvate (R01286, EC 4.4.1.13). Catalysed by cysteine-S-conjugate beta-lyase: metC (SeD_A3510); cysteine-S-conjugate beta-lyase: SeD_A1786.
  L-Homocysteine <=> L-Methionine. 5-Methyltetrahydrofolate + L-Homocysteine <=> Tetrahydrofolate + L-Methionine (R00946, EC 2.1.1.13). Catalysed by 5-methyltetrahydrofolate--homocysteine methyltransferase: metH (SeD_A4599).
  2-(2'-Methylthio)ethylmalic acid <=> 3-(2'-Methylthio)ethylmalic acid (R08620, EC 4.2.1.170). Catalysed by 3-isopropylmalate/(R)-2-methylmalate dehydratase large subunit: leuC.
  2-Oxo-5-methylthiopentanoic acid <=> Homomethionine. 2-Oxo-5-methylthiopentanoic acid + L-Amino acid <=> Homomethionine + 2-Oxo acid (R08622, EC 2.6.1.-). Catalysed by branched-chain amino acid aminotransferase: ilvE.
  L-Homocysteine <=> L-Methionine. 5-Methyltetrahydropteroyltri-L-glutamate + L-Homocysteine <=> Tetrahydropteroyltri-L-glutamate + L-Methionine (R04405, EC 2.1.1.14). Catalysed by 5-methyltetrahydropteroyltriglutamate--homocysteine methyltransferase: metE (SeD_A4351).
  D-Glycerate <=> 2-Phospho-D-glycerate. D-Glycerate + ATP <=> 2-Phospho-D-glycerate + ADP (R08572, EC 2.7.1.165). Catalysed by glycerate 2-kinase: SeD_A0573, SeD_A2858, SeD_A3279.
  2-Phospho-D-glycerate <=> Phosphoenolpyruvate. 2-Phospho-D-glycerate <=> Phosphoenolpyruvate + H2O (R00658, EC 4.2.1.11). Catalysed by enolase 1/2/3: eno (SeD_A3266).
  2-Phospho-D-glycerate <=> 3-Phospho-D-glycerate (R01518, EC 5.4.2.11, 5.4.2.12). Catalysed by 2,3-bisphosphoglycerate-dependent phosphoglycerate mutase: gpmA (SeD_A0867); 2,3-bisphosphoglycerate-independent phosphoglycerate mutase: gpmI (SeD_A4090); 2,3-bisphosphoglycerate-dependent phosphoglycerate mutase: SeD_A4997.
  Ammonia <=> Carbamoyl phosphate. ATP + Ammonia + HCO3- <=> ADP + Carbamoyl phosphate + H2O (R00150, EC 2.7.2.2). Catalysed by carbamate kinase: arcC (SeD_A0580), arcC (SeD_A4849).
  Ammonia <=> L-Glutamine. L-Glutamine + H2O <=> L-Glutamate + Ammonia (R00256, EC 3.5.1.2, 6.3.5.5). Catalysed by glutaminase: SeD_A1810; carbamoyl-phosphate synthase large subunit: carB; carbamoyl-phosphate synthase small subunit: carA.
  L-Proline <=> (S)-1-Pyrroline-5-carboxylate. L-Proline + NAD+ <=> (S)-1-Pyrroline-5-carboxylate + NADH + H+ (R01248, EC 1.5.1.2). Catalysed by pyrroline-5-carboxylate reductase: proC (SeD_A0423).
  L-Proline <=> (S)-1-Pyrroline-5-carboxylate. L-Proline + NADP+ <=> (S)-1-Pyrroline-5-carboxylate + NADPH + H+ (R01251, EC 1.5.1.2). Catalysed by pyrroline-5-carboxylate reductase: proC.
  L-Proline <=> (S)-1-Pyrroline-5-carboxylate. L-Proline + Quinone <=> (S)-1-Pyrroline-5-carboxylate + Hydroquinone (R01253, EC 1.5.5.2). Catalysed by RHH-type transcriptional regulator, proline utilization regulon repressor / proline dehydrogenase / delta 1-pyrroline-5-carboxylate dehydrogenase: SeD_A1198.
  ATP + Glycerol <=> ADP + sn-Glycerol 3-phosphate (R00847, EC 2.7.1.30). Catalysed by glycerol kinase: glpK (SeD_A4485).
  Links Glycerol and Glycerone. Glycerol + NAD+ <=> Glycerone + NADH + H+ (R01034, EC 1.1.1.6). Catalysed by glycerol dehydrogenase: SeD_A3899, SeD_A4514.
  CDP-diacylglycerol <=> Phosphatidylserine. CDP-diacylglycerol + L-Serine <=> CMP + Phosphatidylserine (R01800, EC 2.7.8.8). Catalysed by CDP-diacylglycerol---serine O-phosphatidyltransferase: pssA (SeD_A2980).
  Phosphatidylserine <=> Phosphatidylethanolamine. Phosphatidylserine <=> Phosphatidylethanolamine + CO2 (R02055, EC 4.1.1.65). Catalysed by phosphatidylserine decarboxylase: psd (SeD_A4745).
  Phosphatidate <=> CDP-diacylglycerol. CTP + Phosphatidate <=> Diphosphate + CDP-diacylglycerol (R01799, EC 2.7.7.41). Catalysed by phosphatidate cytidylyltransferase: cdsA1 (SeD_A0244).
  Phosphatidate <=> 1-Acyl-sn-glycerol 3-phosphate. Phosphatidate + CoA <=> 1-Acyl-sn-glycerol 3-phosphate + Acyl-CoA (R02241, EC 2.3.1.51). Catalysed by 1-acyl-sn-glycerol-3-phosphate acyltransferase: SeD_A3524.
  1,2-Diacyl-sn-glycerol <=> Phosphatidate. ATP + 1,2-Diacyl-sn-glycerol <=> ADP + Phosphatidate (R02240, EC 2.7.1.107). Catalysed by diacylglycerol kinase (ATP): dgkA (SeD_A4630).
  Phosphatidylcholine <=> (9Z,12Z,15Z)-Octadecatrienoic acid. Phosphatidylcholine + H2O <=> 1-Acyl-sn-glycero-3-phosphocholine + (9Z,12Z,15Z)-Octadecatrienoic acid (R07859, EC 3.1.1.4). Catalysed by phospholipase A1/A2: SeD_A4344.
